Base excision repair - Brucella melitensis ATCC 23457
KEGG pathway bmi03410
Organism: Brucella melitensis ATCC 23457 (Prokaryotes > Bacteria > Alphaproteobacteria > Brucella)
Projected from a reference pathway through KEGG orthologs, so not all of it need apply to this organism.
Class: Genetic Information Processing > Replication and repair

Genes
- nth (BMEA_A0172): endonuclease III [K10773; EC 3.2.2.-, 4.2.99.18]
- mutY (BMEA_A0530): A/G-specific adenine glycosylase [K03575; EC 3.2.2.31]
- mutM (BMEA_A2244): formamidopyrimidine-DNA glycosylase [K10563; EC 3.2.2.23, 4.2.99.18]
- BMEA_A1701: HhH-GPD family protein [K01247; EC 3.2.2.21]
- BMEA_B0185: DNA-3-methyladenine glycosylase I [K01246; EC 3.2.2.20]
- BMEA_A0658: uracil-DNA glycosylase, family 4 [K21929; EC 3.2.2.27]
- BMEA_A0685: Uracil-DNA glycosylase superfamily protein [K21929; EC 3.2.2.27]
- BMEA_A0911: exodeoxyribonuclease III Xth [K01142; EC 3.1.11.2]
- BMEA_A2062: exodeoxyribonuclease III [K01142; EC 3.1.11.2]
- polA (BMEA_A0130): DNA polymerase I [K02335; EC 2.7.7.7]
- recJ (BMEA_A1316): single-stranded-DNA-specific exonuclease RecJ [K07462; EC 3.1.-.-]
- ligA (BMEA_A1468): DNA ligase, NAD-dependent [K01972; EC 6.5.1.2]
